sbicolor_3.1.1 (samseaver/RNASeq_Enzyme_Abundance): taxol biosynthesis
Organism: an organism or community that the file does not name
5 reactions.
The model file names no subsystems; reactions are grouped by the subsystem or pathway that their identifiers have in BiGG, VMH, KEGG or MetaCyc, so a group may be only a fragment of its pathway.

reaction | equation | compartment | EC | gene rule | PMID
rxn25197_d0: RXN-8857 | Baccatin III + (3R)-3-amino-3-phenylpropanoyl-CoA <=> CoA + N-debenzoyl-(3'-RS)-2'-deoxytaxol | stroma | 2.3.1.- | - | -
rxn45526_d0 | O2 + Taxa-4,11-diene + Red-NADPH-Hemoprotein-Reductases <=> H2O + H+ + Taxa-4(20),11(12)-dien-5alpha-ol + Flavin | stroma | 1.14.99.37 | - | -
rxn46178_d0 | O2 + Taxa-4(20),11(12)-dien-5alpha-ol + Red-NADPH-Hemoprotein-Reductases <=> H2O + H+ + Taxa-4(20),11(12)-dien-5alpha,13alpha-diol + Flavin | stroma | 1.14.14.106 | - | -
rxn45029_d0 | O2 + 5alpha-Acetoxytaxa-4(20),11(12)-dien-10beta-ol + Red-NADPH-Hemoprotein-Reductases <=> H2O + H+ + Flavin + 10beta,14beta-Dihydroxytaxa-4(20),11-dien-5alpha-yl acetate | stroma | 1.14.13.146 | - | -
rxn48051_d0 | O2 + Taxa-4(20),11(12)-dien-5alpha-yl acetate + Red-NADPH-Hemoprotein-Reductases <=> H2O + H+ + 5alpha-Acetoxytaxa-4(20),11(12)-dien-10beta-ol + Flavin | stroma | 1.14.14.105 | - | -